2-Acyl-sn-glycero-3-phosphoglycerol (N-C14:0) metabolism (SMP0697801)

Organism: Enterobacter asburiae
Category: Metabolite Pathway / Metabolic
Propagated by homology from SMP0653532

Description:
The metabolism of 1-Acyl-sn-glycero-3-phosphoethanolamine compounds represents a tightly coordinated sequence of biosynthetic and degradative processes that connect lipid metabolism with central carbon pathways such as glycolysis. The pathway typically begins with the formation of glycerol 3-phosphate, generated through the NADPH-dependent reduction of dihydroxyacetone phosphate (DHAP) by glycerol-3-phosphate dehydrogenase, linking the lipid pathway to glycolytic intermediates. This glycerol 3-phosphate then serves as a foundational scaffold for phospholipid biosynthesis. In the first acylation step, glycerol-3-phosphate acyltransferase transfers an acyl group from a corresponding acyl-CoA (such as lauroyl-, myristoyl-, or palmitoyl-CoA) to the sn-1 position, producing a lysophosphatidic acid (LysoPA) species. A second acyl chain, typically unsaturated, is added at the sn-2 position by 1-acylglycerol-3-phosphate O-acyltransferase, forming a fully acylated phosphatidic acid (PA). This PA is then activated by CDP-diglyceride synthetase using cytidine triphosphate (CTP) to yield CDP-diacylglycerol (CDP-DG), a key intermediate in the biosynthesis of phospholipids. Through the action of phosphatidylserine synthase, L-serine is incorporated to form phosphatidylserine (PS), which is subsequently decarboxylated by phosphatidylserine decarboxylase to produce phosphatidylethanolamine (PE). This PE can then undergo N-acylation of its ethanolamine headgroup, catalyzed by phospholipase A1, which transfers an additional acyl group (often saturated) from an acyl-CoA to form 1-Acyl-sn-glycero-3-phosphoethanolamine (N-acyl-PE). At this point, the N-acyl-PE molecule may function as a membrane-associated signaling or structural lipid. However, it can also be routed back into central metabolism. Glycerophosphoryl diester phosphodiesterase hydrolyzes the compound to yield 1-acyl-sn-glycerol 3-phosphate, ethanolamine, and a proton. The liberated ethanolamine is further catabolized by ethanolamine ammonia-lyase, which converts it into acetaldehyde and ammonia. Acetaldehyde is then oxidized by acetaldehyde dehydrogenase in the presence of NAD⁺ and Coenzyme A to form acetyl-CoA, a core metabolic intermediate that feeds directly into the TCA cycle or glycolysis via the acetyl-CoA.